Phenylalanine, tyrosine and tryptophan biosynthesis in Lactiplantibacillus plantarum WJL
Subsystem of Lactobacillus plantarum WJL (Tjmoutinho/Lactobacillus), a genome-scale metabolic model of Lactiplantibacillus plantarum WJL. It holds 16 reactions and 15 genes.
The model file names no subsystems; reactions are grouped by the subsystem or pathway that their identifiers have in BiGG, VMH, KEGG or MetaCyc, so a group may be only a fragment of its pathway.

reaction | equation | compartment | EC | gene rule | PMID
rxn01739_c: ATP:shikimate 3-phosphotransferase | ATP + Shikimate <-> ADP + H+ + 3-phosphoshikimate | cytosol | 2.7.1.71 | 1350466_._4_._peg_._799 | -
rxn02476_c: Phosphoenolpyruvate:3-phosphoshikimate 5-O-(1-carboxyvinyl)-transferase | Phosphoenolpyruvate + 3-phosphoshikimate -> Phosphate + 5-O--1-Carboxyvinyl-3-phosphoshikimate | cytosol | 2.5.1.19 | - | -
rxn01255_c: 5-O-(1-Carboxyvinyl)-3-phosphoshikimate phosphate-lyase (chorismate-forming) | 5-O--1-Carboxyvinyl-3-phosphoshikimate -> Phosphate + Chorismate | cytosol | 4.2.3.5 | 1350466_._4_._peg_._804 | -
rxn00727_c: Chorismate pyruvate-lyase (amino-accepting) | L-Glutamine + Chorismate -> Pyruvate + L-Glutamate + H+ + Anthranilate | cytosol | 4.1.3.27 | 1350466_._4_._peg_._479 | -
rxn00791_c: N-(5-Phospho-D-ribosyl)anthranilate:pyrophosphate phosphoribosyl-transferase | Anthranilate + PRPP -> PPi + H+ + N-5-phosphoribosyl-anthranilate | cytosol | 2.4.2.18 | 1350466_._4_._peg_._481 | -
rxn02508_c: N-(5-Phospho-beta-D-ribosyl)anthranilate ketol-isomerase | N-5-phosphoribosyl-anthranilate <-> 1-(2-carboxyphenylamino)-1-deoxyribulose 5-phosphate | cytosol | 5.3.1.24 | 1350466_._4_._peg_._483 | -
rxn02507_c: 1-(2-Carboxyphenylamino)-1-deoxy-D-ribulose-5-phosphate carboxy-lyase(cyclizing) | H+ + 1-(2-carboxyphenylamino)-1-deoxyribulose 5-phosphate -> H2O + CO2 + Indoleglycerol phosphate | cytosol | 4.1.1.48 | 1350466_._4_._peg_._482 | -
rxn01682_c: (1S,2R)-1-C-(indol-3-yl)glycerol 3-phosphate D-glyceraldehyde-3-phosphate-lyase | Indoleglycerol phosphate <-> Glyceraldehyde3-phosphate + indol | cytosol | 4.1.2.8, 4.2.1.20 | 1350466_._4_._peg_._484 and 1350466_._4_._peg_._485 | -
rxn00474_c: L-serine hydro-lyase (adding indole; L-tryptophan-forming) | L-Serine + indol -> H2O + L-Tryptophan | cytosol | 4.2.1.122, 4.2.1.20 | 1350466_._4_._peg_._484 and 1350466_._4_._peg_._485 | -
rxn00726_c: chorismate pyruvate-lyase (amino-accepting; anthranilate-forming) | NH3 + Chorismate -> H2O + Pyruvate + H+ + Anthranilate | cytosol | 4.1.3.27 | 1350466_._4_._peg_._479 | -
rxn01268_c: Prephenate:NAD+ oxidoreductase(decarboxylating) | NAD + Prephenate -> NADH + CO2 + p-hydroxyphenylpyruvate | cytosol | 1.3.1.12 | 1350466_._4_._peg_._800 | -
rxn01269_c: Prephenate:NADP+ oxidoreductase(decarboxylating) | NADP + Prephenate -> NADPH + CO2 + p-hydroxyphenylpyruvate | cytosol | 1.3.1.13 | 1350466_._4_._peg_._800 | -
rxn01740_c: Shikimate:NADP+ 3-oxidoreductase | NADP + Shikimate <-> NADPH + H+ + 3-Dehydroshikimate | cytosol | 1.1.1.25, 1.1.1.282 | 1350466_._4_._peg_._2040 or 1350466_._4_._peg_._2043 or 1350466_._4_._peg_._2044 | -
rxn01332_c: Phosphoenolpyruvate:D-erythrose-4-phosphate C-(1-carboxyvinyl)transferase (phosphate hydrolysing, 2-carboxy-2-oxoethyl-forming) | H2O + Phosphoenolpyruvate + D-Erythrose4-phosphate -> Phosphate + DAHP | cytosol | 2.5.1.54, 4.1.2.15 | 1350466_._4_._peg_._3254 | -
rxn02212_c: 2-Dehydro-3-deoxy-D-arabino-heptonate 7-phosphate phosphate-lyase (cyclyzing) | DAHP -> Phosphate + 5-Dehydroquinate | cytosol | 4.2.3.4 | 1350466_._4_._peg_._3255 | -
rxn02213_c: 3-Dehydroquinate hydro-lyase | 5-Dehydroquinate -> H2O + 3-Dehydroshikimate | cytosol | 4.2.1.10 | 1350466_._4_._peg_._2039 | -